A KEGG organism pathway
Organism: Vibrio paracholerae (Prokaryotes > Bacteria > other Gammaproteobacteria > Vibrio) (part 2 of 8)
Derived from the reference map by orthology, which does not show that the pathway is active here.

[Reaction sequence 6]
6. New starting compound: 2-Oxobutanoate <=> (S)-2-Aceto-2-hydroxybutanoate. Pyruvate + 2-Oxobutanoate <=> (S)-2-Aceto-2-hydroxybutanoate + CO2 (R08648, EC 2.2.1.6). Catalysed by acetolactate synthase I/II/III large subunit: ilvG, ilvI_2, budB; acetolactate synthase I/III small subunit: ilvH; acetolactate synthase II small subunit: ilvM.
7. (S)-2-Aceto-2-hydroxybutanoate <=> (R)-3-Hydroxy-3-methyl-2-oxopentanoate (R05069, EC 1.1.1.86). Catalysed by ketol-acid reductoisomerase: ilvC.
8. (R)-3-Hydroxy-3-methyl-2-oxopentanoate => (R)-2,3-Dihydroxy-3-methylpentanoate. (R)-2,3-Dihydroxy-3-methylpentanoate + NADP+ <=> (R)-3-Hydroxy-3-methyl-2-oxopentanoate + NADPH + H+ (R05068, EC 1.1.1.86). Catalysed by ketol-acid reductoisomerase: ilvC.
9. (R)-2,3-Dihydroxy-3-methylpentanoate <=> (S)-3-Methyl-2-oxopentanoic acid. (R)-2,3-Dihydroxy-3-methylpentanoate <=> (S)-3-Methyl-2-oxopentanoic acid + H2O (R05070, EC 4.2.1.9). Catalysed by dihydroxy-acid dehydratase: ilvD.
10. (S)-3-Methyl-2-oxopentanoic acid <=> L-Isoleucine. L-Isoleucine + 2-Oxoglutarate <=> (S)-3-Methyl-2-oxopentanoic acid + L-Glutamate (R02199, EC 2.6.1.42). Catalysed by branched-chain amino acid aminotransferase: ilvE_1, ilvE_2.

[Reaction sequence 7]
1. L-Glutamate <=> L-Glutamyl-tRNA(Glu). tRNA(Glu) + L-Glutamate + ATP <=> L-Glutamyl-tRNA(Glu) + Diphosphate + AMP (R05578, EC 6.1.1.17). Catalysed by glutamyl-tRNA synthetase: gltX (SA104470976_00596).
2. L-Glutamyl-tRNA(Glu) <=> (S)-4-Amino-5-oxopentanoate. L-Glutamyl-tRNA(Glu) + NADPH + H+ <=> (S)-4-Amino-5-oxopentanoate + tRNA(Glu) + NADP+ (R04109, EC 1.2.1.70). Catalysed by glutamyl-tRNA reductase: hemA (SA104470976_00644).
3. (S)-4-Amino-5-oxopentanoate <=> 5-Aminolevulinate. 5-Aminolevulinate <=> (S)-4-Amino-5-oxopentanoate (R02272, EC 5.4.3.8). Catalysed by glutamate-1-semialdehyde 2,1-aminomutase: hemL (SA104470976_02102).
4. 5-Aminolevulinate <=> Porphobilinogen. 2 5-Aminolevulinate <=> Porphobilinogen + 2 H2O (R00036, EC 4.2.1.24). Catalysed by porphobilinogen synthase: hemB (SA104470976_02630).
5. Porphobilinogen <=> Hydroxymethylbilane. 4 Porphobilinogen + H2O <=> Hydroxymethylbilane + 4 Ammonia (R00084, EC 2.5.1.61). Catalysed by hydroxymethylbilane synthase: hemC (SA104470976_02616).
6. Hydroxymethylbilane <=> Uroporphyrinogen III. Hydroxymethylbilane <=> Uroporphyrinogen III + H2O (R03165, EC 4.2.1.75). Catalysed by uroporphyrinogen-III synthase: hemD (SA104470976_02617).
7. Uroporphyrinogen III <=> Coproporphyrinogen III. Uroporphyrinogen III <=> Coproporphyrinogen III + 4 CO2 (R03197, EC 4.1.1.37). Catalysed by uroporphyrinogen decarboxylase: hemE (SA104470976_02392).
8. Coproporphyrinogen III <=> Protoporphyrinogen IX. Coproporphyrinogen III + Oxygen <=> Protoporphyrinogen IX + 2 CO2 + 2 H2O (R03220, EC 1.3.3.3). Catalysed by coproporphyrinogen III oxidase: hemF (SA104470976_00071). Alternatively: Coproporphyrinogen III + 2 S-Adenosyl-L-methionine <=> Protoporphyrinogen IX + 2 CO2 + 2 L-Methionine + 2 5'-Deoxyadenosine (R06895, EC 1.3.98.3). Catalysed by oxygen-independent coproporphyrinogen III oxidase: hemN_2 (SA104470976_02620).
9. Protoporphyrinogen IX <=> Protoporphyrin. Protoporphyrinogen IX + 3 Quinone <=> Protoporphyrin + 3 Hydroquinone (R09489, EC 1.3.5.3). Catalysed by menaquinone-dependent protoporphyrinogen oxidase: hemG (SA104470976_02689).
10. Protoporphyrin <=> Heme. Protoporphyrin + Fe2+ <=> Heme + 2 H+ (R00310, EC 4.98.1.1). Catalysed by protoporphyrin/coproporphyrin ferrochelatase: hemH (SA104470976_01783).

[Reaction sequence 8]
1. 5-Phospho-alpha-D-ribose 1-diphosphate <=> 1-(5-Phospho-D-ribosyl)-ATP. 1-(5-Phospho-D-ribosyl)-ATP + Diphosphate <=> ATP + 5-Phospho-alpha-D-ribose 1-diphosphate (R01071, EC 2.4.2.17). Catalysed by ATP phosphoribosyltransferase: hisG_1 (SA104470976_00882).
2. 1-(5-Phospho-D-ribosyl)-ATP <=> Phosphoribosyl-AMP. 1-(5-Phospho-D-ribosyl)-ATP + H2O <=> Phosphoribosyl-AMP + Diphosphate (R04035, EC 3.6.1.31). Catalysed by phosphoribosyl-AMP cyclohydrolase / phosphoribosyl-ATP pyrophosphohydrolase: SA104470976_00890.
3. Phosphoribosyl-AMP <=> 5-(5-Phospho-D-ribosylaminoformimino)-1-(5-phosphoribosyl)-imidazole-4-carboxamide. Phosphoribosyl-AMP + H2O <=> 5-(5-Phospho-D-ribosylaminoformimino)-1-(5-phosphoribosyl)-imidazole-4-carboxamide (R04037, EC 3.5.4.19). Catalysed by phosphoribosyl-AMP cyclohydrolase / phosphoribosyl-ATP pyrophosphohydrolase: SA104470976_00890.
4. 5-(5-Phospho-D-ribosylaminoformimino)-1-(5-phosphoribosyl)-imidazole-4-carboxamide <=> N-(5'-Phospho-D-1'-ribulosylformimino)-5-amino-1-(5''-phospho-D-ribosyl)-4-imidazolecarboxamide (R04640, EC 5.3.1.16). Catalysed by phosphoribosylformimino-5-aminoimidazole carboxamide ribotide isomerase: hisA (SA104470976_00888).
5. N-(5'-Phospho-D-1'-ribulosylformimino)-5-amino-1-(5''-phospho-D-ribosyl)-4-imidazolecarboxamide <=> D-erythro-1-(Imidazol-4-yl)glycerol 3-phosphate. N-(5'-Phospho-D-1'-ribulosylformimino)-5-amino-1-(5''-phospho-D-ribosyl)-4-imidazolecarboxamide + L-Glutamine <=> D-erythro-1-(Imidazol-4-yl)glycerol 3-phosphate + 1-(5'-Phosphoribosyl)-5-amino-4-imidazolecarboxamide + L-Glutamate (R04558, EC 4.3.2.10). Catalysed by imidazole glycerol-phosphate synthase subunit HisF: hisF_1 (SA104470976_00889); imidazole glycerol-phosphate synthase subunit HisH: hisH_1 (SA104470976_00887).
6. D-erythro-1-(Imidazol-4-yl)glycerol 3-phosphate <=> 3-(Imidazol-4-yl)-2-oxopropyl phosphate. D-erythro-1-(Imidazol-4-yl)glycerol 3-phosphate <=> 3-(Imidazol-4-yl)-2-oxopropyl phosphate + H2O (R03457, EC 4.2.1.19). Catalysed by imidazoleglycerol-phosphate dehydratase / histidinol-phosphatase: hisB (SA104470976_00886).
7. 3-(Imidazol-4-yl)-2-oxopropyl phosphate <=> L-Histidinol phosphate. L-Histidinol phosphate + 2-Oxoglutarate <=> 3-(Imidazol-4-yl)-2-oxopropyl phosphate + L-Glutamate (R03243, EC 2.6.1.9). Catalysed by histidinol-phosphate aminotransferase: hisC (SA104470976_00885).
8. L-Histidinol phosphate <=> L-Histidinol. L-Histidinol phosphate + H2O <=> L-Histidinol + Orthophosphate (R03013, EC 3.1.3.15). Catalysed by imidazoleglycerol-phosphate dehydratase / histidinol-phosphatase: hisB.
9. L-Histidinol <=> L-Histidinal. L-Histidinol + NAD+ <=> L-Histidinal + NADH + H+ (R03012, EC 1.1.1.23). Catalysed by histidinol dehydrogenase: hisD (SA104470976_00884).
10. L-Histidinal <=> L-Histidine. L-Histidinal + H2O + NAD+ <=> L-Histidine + NADH + H+ (R01163, EC 1.1.1.23). Catalysed by histidinol dehydrogenase: hisD.

[Reaction sequence 9]
1. UDP-N-acetyl-alpha-D-glucosamine <=> UDP-3-O-(3-hydroxytetradecanoyl)-N-acetylglucosamine. (3R)-3-Hydroxytetradecanoyl-[acyl-carrier protein] + UDP-N-acetyl-alpha-D-glucosamine <=> Acyl-carrier protein + UDP-3-O-(3-hydroxytetradecanoyl)-N-acetylglucosamine (R04567, EC 2.3.1.129). Catalysed by UDP-N-acetylglucosamine acyltransferase: lpxA (SA104470976_00564).
2. UDP-3-O-(3-hydroxytetradecanoyl)-N-acetylglucosamine <=> UDP-3-O-(3-hydroxytetradecanoyl)-D-glucosamine. UDP-3-O-(3-hydroxytetradecanoyl)-N-acetylglucosamine + H2O <=> UDP-3-O-(3-hydroxytetradecanoyl)-D-glucosamine + Acetate (R04587, EC 3.5.1.108). Catalysed by UDP-3-O-[3-hydroxymyristoyl] N-acetylglucosamine deacetylase: lpxC (SA104470976_00430).
3. UDP-3-O-(3-hydroxytetradecanoyl)-D-glucosamine <=> UDP-2,3-bis(3-hydroxytetradecanoyl)glucosamine. UDP-3-O-(3-hydroxytetradecanoyl)-D-glucosamine + (3R)-3-Hydroxytetradecanoyl-[acyl-carrier protein] <=> UDP-2,3-bis(3-hydroxytetradecanoyl)glucosamine + Acyl-carrier protein (R04550, EC 2.3.1.191). Catalysed by UDP-3-O-[3-hydroxymyristoyl] glucosamine N-acyltransferase: lpxD_1 (SA104470976_00562), lpxD_2 (SA104470976_03370).
4. UDP-2,3-bis(3-hydroxytetradecanoyl)glucosamine <=> Lipid X. UDP-2,3-bis(3-hydroxytetradecanoyl)glucosamine + H2O <=> UMP + Lipid X (R04549, EC 3.6.1.54). Catalysed by UDP-2,3-diacylglucosamine hydrolase: lpxH (SA104470976_01563).
5. UDP-2,3-bis(3-hydroxytetradecanoyl)glucosamine + Lipid X <=> Lipid A disaccharide. UDP-2,3-bis(3-hydroxytetradecanoyl)glucosamine + Lipid X <=> UDP + Lipid A disaccharide (R04606, EC 2.4.1.182). Catalysed by lipid-A-disaccharide synthase: lpxB (SA104470976_00565).
6. Lipid A disaccharide <=> 2,3,2'3'-Tetrakis(3-hydroxytetradecanoyl)-D-glucosaminyl-1,6-beta-D-glucosamine 1,4'-bisphosphate. ATP + Lipid A disaccharide <=> ADP + 2,3,2'3'-Tetrakis(3-hydroxytetradecanoyl)-D-glucosaminyl-1,6-beta-D-glucosamine 1,4'-bisphosphate (R04657, EC 2.7.1.130). Catalysed by tetraacyldisaccharide 4'-kinase: lpxK (SA104470976_01590).
7. 2,3,2'3'-Tetrakis(3-hydroxytetradecanoyl)-D-glucosaminyl-1,6-beta-D-glucosamine 1,4'-bisphosphate <=> 3-Deoxy-D-manno-octulosonyl-lipid IV(A). 2,3,2'3'-Tetrakis(3-hydroxytetradecanoyl)-D-glucosaminyl-1,6-beta-D-glucosamine 1,4'-bisphosphate + CMP-3-deoxy-D-manno-octulosonate <=> 3-Deoxy-D-manno-octulosonyl-lipid IV(A) + CMP (R04658, EC 2.4.99.12). Catalysed by 3-deoxy-D-manno-octulosonic-acid transferase: kdtA (SA104470976_02509).
8. 3-Deoxy-D-manno-octulosonyl-lipid IV(A) <=> KDO2-lipid IVA. 3-Deoxy-D-manno-octulosonyl-lipid IV(A) + CMP-3-deoxy-D-manno-octulosonate <=> KDO2-lipid IVA + CMP (R05074, EC 2.4.99.13). Catalysed by 3-deoxy-D-manno-octulosonic-acid transferase: kdtA.
9. KDO2-lipid IVA <=> Lauroyl-KDO2-lipid IV(A). Dodecanoyl-[acyl-carrier protein] + KDO2-lipid IVA <=> Lauroyl-KDO2-lipid IV(A) + Acyl-carrier protein (R05146, EC 2.3.1.241). Catalysed by Kdo2-lipid IVA lauroyltransferase/acyltransferase: htrB (SA104470976_02531).
10. Lauroyl-KDO2-lipid IV(A) <=> KDO2-lipid A. Tetradecanoyl-[acp] + Lauroyl-KDO2-lipid IV(A) <=> KDO2-lipid A + Acyl-carrier protein (R05075, EC 2.3.1.243). Catalysed by lauroyl-Kdo2-lipid IVA myristoyltransferase: msbB (SA104470976_02532).

[Reaction sequence 10]
1. L-Aspartate <=> 4-Phospho-L-aspartate. ATP + L-Aspartate <=> ADP + 4-Phospho-L-aspartate (R00480, EC 2.7.2.4). Catalysed by aspartate kinase: lysC_1 (SA104470976_02182), lysC_2 (SA104470976_02324); bifunctional aspartokinase / homoserine dehydrogenase 1: thrA (SA104470976_00459); bifunctional aspartokinase / homoserine dehydrogenase 2: metL (SA104470976_00152).
2. 4-Phospho-L-aspartate <=> L-Aspartate 4-semialdehyde. L-Aspartate 4-semialdehyde + Orthophosphate + NADP+ <=> 4-Phospho-L-aspartate + NADPH + H+ (R02291, EC 1.2.1.11). Catalysed by aspartate-semialdehyde dehydrogenase: asd2 (SA104470976_00709), asd1 (SA104470976_00779).
3. L-Aspartate 4-semialdehyde <=> (2S,4S)-4-Hydroxy-2,3,4,5-tetrahydrodipicolinate. L-Aspartate 4-semialdehyde + Pyruvate <=> (2S,4S)-4-Hydroxy-2,3,4,5-tetrahydrodipicolinate + H2O (R10147, EC 4.3.3.7). Catalysed by 4-hydroxy-tetrahydrodipicolinate synthase: dapA (SA104470976_00663).
4. (2S,4S)-4-Hydroxy-2,3,4,5-tetrahydrodipicolinate <=> 2,3,4,5-Tetrahydrodipicolinate. 2,3,4,5-Tetrahydrodipicolinate + NAD+ + H2O <=> (2S,4S)-4-Hydroxy-2,3,4,5-tetrahydrodipicolinate + NADH + H+ (R04198, EC 1.17.1.8). Catalysed by 4-hydroxy-tetrahydrodipicolinate reductase: dapB (SA104470976_00434). Alternatively: 2,3,4,5-Tetrahydrodipicolinate + NADP+ + H2O <=> (2S,4S)-4-Hydroxy-2,3,4,5-tetrahydrodipicolinate + NADPH + H+ (R04199, EC 1.17.1.8). Catalysed by 4-hydroxy-tetrahydrodipicolinate reductase: dapB.
5. 2,3,4,5-Tetrahydrodipicolinate <=> N-Succinyl-2-L-amino-6-oxoheptanedioate. Succinyl-CoA + 2,3,4,5-Tetrahydrodipicolinate + H2O <=> CoA + N-Succinyl-2-L-amino-6-oxoheptanedioate (R04365, EC 2.3.1.117). Catalysed by 2,3,4,5-tetrahydropyridine-2,6-dicarboxylate N-succinyltransferase: dapD (SA104470976_00493).
6. N-Succinyl-2-L-amino-6-oxoheptanedioate <=> N-Succinyl-LL-2,6-diaminoheptanedioate. N-Succinyl-LL-2,6-diaminoheptanedioate + 2-Oxoglutarate <=> N-Succinyl-2-L-amino-6-oxoheptanedioate + L-Glutamate (R04475, EC 2.6.1.17). Catalysed by acetylornithine/N-succinyldiaminopimelate aminotransferase: argD (SA104470976_00212).
7. N-Succinyl-LL-2,6-diaminoheptanedioate <=> LL-2,6-Diaminoheptanedioate. N-Succinyl-LL-2,6-diaminoheptanedioate + H2O <=> Succinate + LL-2,6-Diaminoheptanedioate (R02734, EC 3.5.1.18). Catalysed by succinyl-diaminopimelate desuccinylase: dapE (SA104470976_00667).
8. LL-2,6-Diaminoheptanedioate <=> meso-2,6-Diaminoheptanedioate (R02735, EC 5.1.1.7). Catalysed by diaminopimelate epimerase: dapF (SA104470976_02611).
9. meso-2,6-Diaminoheptanedioate <=> L-Lysine. meso-2,6-Diaminoheptanedioate <=> L-Lysine + CO2 (R00451, EC 4.1.1.20). Catalysed by diaminopimelate decarboxylase: lysA (SA104470976_02612).

[Reaction sequence 11 (genes listed for only part of it)]
1. L-Aspartate <=> 4-Phospho-L-aspartate. Reaction R00480 (lysC_1, lysC_2, thrA, metL), as in step 1 of reaction sequence 10.
2. 4-Phospho-L-aspartate <=> L-Aspartate 4-semialdehyde. Reaction R02291 (asd2, asd1), as in step 2 of reaction sequence 10.
3. L-Aspartate 4-semialdehyde <=> L-Homoserine. L-Homoserine + NAD+ <=> L-Aspartate 4-semialdehyde + NADH + H+ (R01773, EC 1.1.1.3). Catalysed by bifunctional aspartokinase / homoserine dehydrogenase 1: thrA; bifunctional aspartokinase / homoserine dehydrogenase 2: metL. Alternatively: L-Homoserine + NADP+ <=> L-Aspartate 4-semialdehyde + NADPH + H+ (R01775, EC 1.1.1.3). Catalysed by bifunctional aspartokinase / homoserine dehydrogenase 1: thrA; bifunctional aspartokinase / homoserine dehydrogenase 2: metL.
4. L-Homoserine <=> O-Succinyl-L-homoserine. Succinyl-CoA + L-Homoserine <=> CoA + O-Succinyl-L-homoserine (R01777, EC 2.3.1.46). Catalysed by homoserine O-succinyltransferase/O-acetyltransferase: metA (SA104470976_01340).
5. O-Succinyl-L-homoserine <=> L-Cystathionine. O-Succinyl-L-homoserine + L-Cysteine <=> L-Cystathionine + Succinate (R03260, EC 2.5.1.48). Catalysed by cystathionine gamma-synthase: metB (SA104470976_00153).
6. From the product of step 3: L-Homoserine <=> O-Phospho-L-homoserine. ATP + L-Homoserine <=> ADP + O-Phospho-L-homoserine (R01771, EC 2.7.1.39). Catalysed by homoserine kinase: thrB (SA104470976_00460).
7. O-Phospho-L-homoserine <=> L-Cystathionine. Reaction R13363. No gene is listed for this step.
8. L-Cystathionine <=> L-Homocysteine. L-Cystathionine + H2O <=> L-Homocysteine + Ammonia + Pyruvate (R01286, EC 4.4.1.13). Catalysed by cysteine-S-conjugate beta-lyase: metC (SA104470976_01402).
9. L-Homocysteine <=> L-Methionine. 5-Methyltetrahydrofolate + L-Homocysteine <=> Tetrahydrofolate + L-Methionine (R00946, EC 2.1.1.13). Catalysed by 5-methyltetrahydrofolate--homocysteine methyltransferase: metH (SA104470976_02325). Alternatively: 5-Methyltetrahydropteroyltri-L-glutamate + L-Homocysteine <=> Tetrahydropteroyltri-L-glutamate + L-Methionine (R04405, EC 2.1.1.14). Catalysed by 5-methyltetrahydropteroyltriglutamate--homocysteine methyltransferase: metE (SA104470976_01433).

[Reaction sequence 12]
1. Cob(II)yrinate a,c diamide <=> Adenosyl cobyrinate a,c diamide. 2 ATP + 2 Cob(II)yrinate a,c diamide + [Reduced NADPH---hemoprotein reductase] <=> 2 Triphosphate + 2 Adenosyl cobyrinate a,c diamide + [Oxidized NADPH---hemoprotein reductase] (R12184, EC 2.5.1.17). Catalysed by cob(I)alamin adenosyltransferase: btuR (SA104470976_01733).
2. Adenosyl cobyrinate a,c diamide <=> Adenosyl cobyrinate hexaamide. Adenosyl cobyrinate a,c diamide + 4 L-Glutamine + 4 ATP + 4 H2O <=> Adenosyl cobyrinate hexaamide + 4 L-Glutamate + 4 Orthophosphate + 4 ADP (R05225, EC 6.3.5.10). Catalysed by adenosylcobyric acid synthase: cobQ (SA104470976_03475).
3. Adenosyl cobyrinate hexaamide <=> Adenosyl cobinamide. ATP + Adenosyl cobyrinate hexaamide + (R)-1-Aminopropan-2-ol <=> ADP + Orthophosphate + Adenosyl cobinamide (R07302, EC 6.3.1.10). Catalysed by adenosylcobinamide-phosphate synthase: SA104470976_00443.
4. Adenosyl cobinamide <=> Adenosyl cobinamide phosphate. Adenosyl cobinamide + ATP <=> Adenosyl cobinamide phosphate + ADP (R05221, EC 2.7.1.156). Catalysed by adenosylcobinamide kinase / adenosylcobinamide-phosphate guanylyltransferase: cobU (SA104470976_00987). Alternatively: Adenosyl cobinamide + GTP <=> Adenosyl cobinamide phosphate + GDP (R06558, EC 2.7.1.156). Catalysed by adenosylcobinamide kinase / adenosylcobinamide-phosphate guanylyltransferase: cobU.
- Alternative to steps 3-4: Adenosyl cobyrinate hexaamide <=> Adenosyl cobinamide phosphate. Adenosyl cobyrinate hexaamide + D-1-Aminopropan-2-ol O-phosphate + ATP <=> Adenosyl cobinamide phosphate + ADP + Orthophosphate (R06529, EC 6.3.1.10). Catalysed by adenosylcobinamide-phosphate synthase: SA104470976_00443.
5. Adenosyl cobinamide phosphate <=> Adenosine-GDP-cobinamide. Adenosyl cobinamide phosphate + GTP <=> Adenosine-GDP-cobinamide + Diphosphate (R05222, EC 2.7.7.62). Catalysed by adenosylcobinamide kinase / adenosylcobinamide-phosphate guanylyltransferase: cobU.
6. New starting compound: Dimethylbenzimidazole <=> N1-(5-Phospho-alpha-D-ribosyl)-5,6-dimethylbenzimidazole. Nicotinate D-ribonucleotide + Dimethylbenzimidazole <=> Nicotinate + N1-(5-Phospho-alpha-D-ribosyl)-5,6-dimethylbenzimidazole + H+ (R04148, EC 2.4.2.21). Catalysed by nicotinate-nucleotide--dimethylbenzimidazole phosphoribosyltransferase: cobT (SA104470976_00985).
7. N1-(5-Phospho-alpha-D-ribosyl)-5,6-dimethylbenzimidazole <=> alpha-Ribazole. N1-(5-Phospho-alpha-D-ribosyl)-5,6-dimethylbenzimidazole + H2O <=> alpha-Ribazole + Orthophosphate (R04594, EC 3.1.3.73). Catalysed by alpha-ribazole phosphatase: SA104470976_00988.
8. Adenosine-GDP-cobinamide + alpha-Ribazole <=> Cobamide coenzyme. Cobamide coenzyme + GMP <=> Adenosine-GDP-cobinamide + alpha-Ribazole (R05223, EC 2.7.8.26). Catalysed by adenosylcobinamide-GDP ribazoletransferase: cobS (SA104470976_00986).

[Reaction sequence 13]
1. GTP <=> 2,5-Diamino-6-(5-phospho-D-ribosylamino)pyrimidin-4(3H)-one. GTP + 4 H2O <=> Formate + 2,5-Diamino-6-(5-phospho-D-ribosylamino)pyrimidin-4(3H)-one + 2 Orthophosphate (R00425, EC 3.5.4.25). Catalysed by GTP cyclohydrolase II: ribA (SA104470976_01008); 3,4-dihydroxy 2-butanone 4-phosphate synthase / GTP cyclohydrolase II: ribBA (SA104470976_00543).
2. 2,5-Diamino-6-(5-phospho-D-ribosylamino)pyrimidin-4(3H)-one <=> 5-Amino-6-(5'-phosphoribosylamino)uracil. 2,5-Diamino-6-(5-phospho-D-ribosylamino)pyrimidin-4(3H)-one + H2O <=> 5-Amino-6-(5'-phosphoribosylamino)uracil + Ammonia (R03459, EC 3.5.4.26). Catalysed by diaminohydroxyphosphoribosylaminopyrimidine deaminase / 5-amino-6-(5-phosphoribosylamino)uracil reductase: ribD (SA104470976_00541).
3. 5-Amino-6-(5'-phosphoribosylamino)uracil <=> 5-Amino-6-(5'-phospho-D-ribitylamino)uracil. 5-Amino-6-(5'-phospho-D-ribitylamino)uracil + NADP+ <=> 5-Amino-6-(5'-phosphoribosylamino)uracil + NADPH + H+ (R03458, EC 1.1.1.193). Catalysed by diaminohydroxyphosphoribosylaminopyrimidine deaminase / 5-amino-6-(5-phosphoribosylamino)uracil reductase: ribD.
4. 5-Amino-6-(5'-phospho-D-ribitylamino)uracil <=> 5-Amino-6-(1-D-ribitylamino)uracil. 5-Amino-6-(5'-phospho-D-ribitylamino)uracil + H2O <=> 5-Amino-6-(1-D-ribitylamino)uracil + Orthophosphate (R07280, EC 3.1.3.104). Catalysed by FMN hydrolase / 5-amino-6-(5-phospho-D-ribitylamino)uracil phosphatase: yjjG_1 (SA104470976_02608).
5. New starting compound: D-Ribulose 5-phosphate <=> L-3,4-Dihydroxybutan-2-one 4-phosphate. D-Ribulose 5-phosphate <=> L-3,4-Dihydroxybutan-2-one 4-phosphate + Formate (R07281, EC 4.1.99.12). Catalysed by 3,4-dihydroxy 2-butanone 4-phosphate synthase: ribB (SA104470976_02914); 3,4-dihydroxy 2-butanone 4-phosphate synthase / GTP cyclohydrolase II: ribBA.
6. 5-Amino-6-(1-D-ribitylamino)uracil + L-3,4-Dihydroxybutan-2-one 4-phosphate <=> 6,7-Dimethyl-8-(D-ribityl)lumazine. 5-Amino-6-(1-D-ribitylamino)uracil + L-3,4-Dihydroxybutan-2-one 4-phosphate <=> 6,7-Dimethyl-8-(D-ribityl)lumazine + 2 H2O + Orthophosphate (R04457, EC 2.5.1.78). Catalysed by 6,7-dimethyl-8-ribityllumazine synthase: ribH (SA104470976_00544).
7. 6,7-Dimethyl-8-(D-ribityl)lumazine <=> Riboflavin. 2 6,7-Dimethyl-8-(D-ribityl)lumazine <=> Riboflavin + 5-Amino-6-(1-D-ribitylamino)uracil (R00066, EC 2.5.1.9). Catalysed by riboflavin synthase: ribE (SA104470976_00542).
8. Riboflavin <=> FMN. ATP + Riboflavin <=> ADP + FMN (R00549, EC 2.7.1.26). Catalysed by riboflavin kinase / FMN adenylyltransferase: ribF (SA104470976_02046).
9. FMN <=> FAD. ATP + FMN <=> Diphosphate + FAD (R00161, EC 2.7.7.2). Catalysed by riboflavin kinase / FMN adenylyltransferase: ribF.

[Reaction sequence 14]
1. Chorismate <=> Isochorismate (R01717, EC 5.4.4.2). Catalysed by isochorismate synthase: dhbC (SA104470976_01955); menaquinone-specific isochorismate synthase: menF (SA104470976_01681).
2. Isochorismate <=> 2-Succinyl-5-enolpyruvyl-6-hydroxy-3-cyclohexene-1-carboxylate. Isochorismate + 2-Oxoglutarate <=> 2-Succinyl-5-enolpyruvyl-6-hydroxy-3-cyclohexene-1-carboxylate + CO2 (R08165, EC 2.2.1.9). Catalysed by 2-succinyl-5-enolpyruvyl-6-hydroxy-3-cyclohexene-1-carboxylate synthase: menD (SA104470976_01680).
3. 2-Succinyl-5-enolpyruvyl-6-hydroxy-3-cyclohexene-1-carboxylate <=> (1R,6R)-6-Hydroxy-2-succinylcyclohexa-2,4-diene-1-carboxylate. 2-Succinyl-5-enolpyruvyl-6-hydroxy-3-cyclohexene-1-carboxylate <=> (1R,6R)-6-Hydroxy-2-succinylcyclohexa-2,4-diene-1-carboxylate + Pyruvate (R08166, EC 4.2.99.20). Catalysed by 2-succinyl-6-hydroxy-2,4-cyclohexadiene-1-carboxylate synthase: menH (SA104470976_01679).
4. (1R,6R)-6-Hydroxy-2-succinylcyclohexa-2,4-diene-1-carboxylate <=> 2-Succinylbenzoate. 2-Succinylbenzoate + H2O <=> (1R,6R)-6-Hydroxy-2-succinylcyclohexa-2,4-diene-1-carboxylate (R04031, EC 4.2.1.113). Catalysed by o-succinylbenzoate synthase: menC (SA104470976_01677).
5. 2-Succinylbenzoate <=> 2-Succinylbenzoyl-CoA. ATP + 2-Succinylbenzoate + CoA <=> AMP + Diphosphate + 2-Succinylbenzoyl-CoA (R04030, EC 6.2.1.26). Catalysed by o-succinylbenzoate---CoA ligase: menE (SA104470976_01676).
6. 2-Succinylbenzoyl-CoA <=> 1,4-Dihydroxy-2-naphthoyl-CoA. 2-Succinylbenzoyl-CoA <=> 1,4-Dihydroxy-2-naphthoyl-CoA + H2O (R07263, EC 4.1.3.36). Catalysed by naphthoate synthase: menB (SA104470976_01678).
7. 1,4-Dihydroxy-2-naphthoyl-CoA <=> 1,4-Dihydroxy-2-naphthoate. 1,4-Dihydroxy-2-naphthoyl-CoA + H2O <=> 1,4-Dihydroxy-2-naphthoate + CoA (R07262, EC 3.1.2.28). Catalysed by 1,4-dihydroxy-2-naphthoyl-CoA hydrolase: ydiI (SA104470976_03345).
8. 1,4-Dihydroxy-2-naphthoate + all-trans-Polyprenyl diphosphate <=> Demethylmenaquinol. all-trans-Polyprenyl diphosphate + 1,4-Dihydroxy-2-naphthoate <=> Demethylmenaquinol + Diphosphate + CO2 (R10757, EC 2.5.1.74). Catalysed by 1,4-dihydroxy-2-naphthoate polyprenyltransferase: menA (SA104470976_00162).
9. Demethylmenaquinol <=> Menaquinol. Demethylmenaquinol + S-Adenosyl-L-methionine <=> Menaquinol + S-Adenosyl-L-homocysteine (R09736, EC 2.1.1.163). Catalysed by demethylmenaquinone methyltransferase / 2-methoxy-6-polyprenyl-1,4-benzoquinol methylase: ubiE (SA104470976_02647).

[Reaction sequence 15]
1. Chorismate <=> 4-Hydroxybenzoate. 4-Hydroxybenzoate + Pyruvate <=> Chorismate (R01302, EC 4.1.3.40). Catalysed by chorismate lyase: ubiC (SA104470976_02635).
2. 4-Hydroxybenzoate + all-trans-Polyprenyl diphosphate <=> 4-Hydroxy-3-polyprenylbenzoate. all-trans-Polyprenyl diphosphate + 4-Hydroxybenzoate <=> 4-Hydroxy-3-polyprenylbenzoate + Diphosphate (R05000, EC 2.5.1.39). Catalysed by 4-hydroxybenzoate polyprenyltransferase: ubiA (SA104470976_02636).
3. 4-Hydroxy-3-polyprenylbenzoate <=> 2-Polyprenylphenol. 2-Polyprenylphenol + CO2 <=> 4-Hydroxy-3-polyprenylbenzoate (R04985, EC 4.1.1.98). Catalysed by 4-hydroxy-3-polyprenylbenzoate decarboxylase: ubiD (SA104470976_02421); flavin prenyltransferase: ubiX (SA104470976_00285).
4. 2-Polyprenylphenol <=> 2-Polyprenyl-6-hydroxyphenol. 2-Polyprenylphenol + NADPH + H+ + Oxygen <=> 2-Polyprenyl-6-hydroxyphenol + NADP+ + H2O (R08768, EC 1.14.13.240). Catalysed by 2-polyprenylphenol 6-hydroxylase: ubiF_1 (SA104470976_00354).
5. 2-Polyprenyl-6-hydroxyphenol <=> 2-Polyprenyl-6-methoxyphenol. 2-Polyprenyl-6-hydroxyphenol + S-Adenosyl-L-methionine <=> 2-Polyprenyl-6-methoxyphenol + S-Adenosyl-L-homocysteine (R08769, EC 2.1.1.222). Catalysed by 2-polyprenyl-6-hydroxyphenyl methylase / 3-demethylubiquinone-9 3-methyltransferase: ubiG (SA104470976_01002).
6. 2-Polyprenyl-6-methoxyphenol <=> 2-Methoxy-6-all-trans-polyprenyl-1,4-benzoquinol. 2-Polyprenyl-6-methoxyphenol + Oxygen <=> 2-Methoxy-6-all-trans-polyprenyl-1,4-benzoquinol + H2O (R12658, EC 1.14.13.-). Catalysed by 2-octaprenyl-6-methoxyphenol hydroxylase: ubiH (SA104470976_00353).
7. 2-Methoxy-6-all-trans-polyprenyl-1,4-benzoquinol <=> 5-Methoxy-2-methyl-3-(all-trans-polyprenyl)benzene-1,4-diol. S-Adenosyl-L-methionine + 2-Methoxy-6-all-trans-polyprenyl-1,4-benzoquinol <=> S-Adenosyl-L-homocysteine + 5-Methoxy-2-methyl-3-(all-trans-polyprenyl)benzene-1,4-diol (R09737, EC 2.1.1.201). Catalysed by demethylmenaquinone methyltransferase / 2-methoxy-6-polyprenyl-1,4-benzoquinol methylase: ubiE.
8. 5-Methoxy-2-methyl-3-(all-trans-polyprenyl)benzene-1,4-diol <=> 3-Demethylubiquinol. 5-Methoxy-2-methyl-3-(all-trans-polyprenyl)benzene-1,4-diol + Reduced acceptor + Oxygen <=> 3-Demethylubiquinol + Acceptor + H2O (R12067, EC 1.14.99.60). Catalysed by 3-demethoxyubiquinol 3-hydroxylase: ubiF_2 (SA104470976_01805).
9. 3-Demethylubiquinol <=> Ubiquinol. S-Adenosyl-L-methionine + 3-Demethylubiquinol <=> S-Adenosyl-L-homocysteine + Ubiquinol (R12657, EC 2.1.1.64). Catalysed by 2-polyprenyl-6-hydroxyphenyl methylase / 3-demethylubiquinone-9 3-methyltransferase: ubiG.

[Reaction sequence 16 (genes listed for only part of it)]
1. Sulfur-carrier protein <=> Adenylyl-[sulfur-carrier protein]. Sulfur-carrier protein + ATP <=> Adenylyl-[sulfur-carrier protein] + Diphosphate (R07459, EC 2.7.7.73). Catalysed by sulfur carrier protein ThiS adenylyltransferase: thiF (SA104470976_02678).
2. Adenylyl-[sulfur-carrier protein] <=> Thiocarboxy-[sulfur-carrier protein]. [Enzyme]-S-sulfanylcysteine + Adenylyl-[sulfur-carrier protein] + Reduced acceptor <=> AMP + Thiocarboxy-[sulfur-carrier protein] + [Enzyme]-cysteine + Acceptor (R07461, EC 2.8.1.4). Catalysed by tRNA uracil 4-sulfurtransferase: thiI (SA104470976_01873).
3. New starting compound: L-Tyrosine <=> Iminoglycine. L-Tyrosine + S-Adenosyl-L-methionine + Reduced acceptor <=> Iminoglycine + 4-Cresol + 5'-Deoxyadenosine + L-Methionine + Acceptor (R10246, EC 4.1.99.19). Catalysed by 2-iminoacetate synthase: thiH (SA104470976_02675).
4. 1-Deoxy-D-xylulose 5-phosphate + Iminoglycine + Thiocarboxy-[sulfur-carrier protein] <=> 2-[(2R,5Z)-2-Carboxy-4-methylthiazol-5(2H)-ylidene]ethyl phosphate. 1-Deoxy-D-xylulose 5-phosphate + Iminoglycine + Thiocarboxy-[sulfur-carrier protein] <=> 2-[(2R,5Z)-2-Carboxy-4-methylthiazol-5(2H)-ylidene]ethyl phosphate + Sulfur-carrier protein + 2 H2O (R10247, EC 2.8.1.10). Catalysed by thiazole synthase: thiG (SA104470976_02676).
5. 2-[(2R,5Z)-2-Carboxy-4-methylthiazol-5(2H)-ylidene]ethyl phosphate <=> 2-(2-Carboxy-4-methylthiazol-5-yl)ethyl phosphate. Reaction R09977. No gene is listed for this step.
6. New starting compound: Aminoimidazole ribotide <=> 4-Amino-2-methyl-5-(phosphooxymethyl)pyrimidine. Aminoimidazole ribotide + S-Adenosyl-L-methionine <=> 4-Amino-2-methyl-5-(phosphooxymethyl)pyrimidine + 5'-Deoxyadenosine + L-Methionine + Formate + CO (R03472, EC 4.1.99.17). Catalysed by phosphomethylpyrimidine synthase: thiC (SA104470976_02680).
7. 4-Amino-2-methyl-5-(phosphooxymethyl)pyrimidine <=> 4-Amino-5-hydroxymethyl-2-methylpyrimidine diphosphate. ATP + 4-Amino-2-methyl-5-(phosphooxymethyl)pyrimidine <=> ADP + 4-Amino-5-hydroxymethyl-2-methylpyrimidine diphosphate (R04509, EC 2.7.4.7). Catalysed by hydroxymethylpyrimidine/phosphomethylpyrimidine kinase: thiD (SA104470976_01041).
8. 4-Amino-5-hydroxymethyl-2-methylpyrimidine diphosphate + 2-(2-Carboxy-4-methylthiazol-5-yl)ethyl phosphate <=> Thiamin monophosphate. 4-Amino-5-hydroxymethyl-2-methylpyrimidine diphosphate + 2-(2-Carboxy-4-methylthiazol-5-yl)ethyl phosphate <=> Thiamin monophosphate + Diphosphate + CO2 (R10712, EC 2.5.1.3). Catalysed by thiamine-phosphate pyrophosphorylase: thiE (SA104470976_02679).
9. Thiamin monophosphate <=> Thiamin diphosphate. ATP + Thiamin monophosphate <=> ADP + Thiamin diphosphate (R00617, EC 2.7.4.16). Catalysed by thiamine-monophosphate kinase: thiL (SA104470976_00546).

[Reaction sequence 17]
1. ADP <=> dADP. dADP + Thioredoxin disulfide + H2O <=> Thioredoxin + ADP (R02017, EC 1.17.4.1). Catalysed by ribonucleoside-diphosphate reductase alpha chain: nrdA (SA104470976_01001); ribonucleoside-diphosphate reductase beta chain: nrdB (SA104470976_01000).
2. dADP <=> dATP. ATP + dADP <=> ADP + dATP (R01137, EC 2.7.4.6). Catalysed by nucleoside-diphosphate kinase: ndk (SA104470976_01975).
3. New starting compound: GDP <=> dGDP. dGDP + Thioredoxin disulfide + H2O <=> GDP + Thioredoxin (R02019, EC 1.17.4.1). Catalysed by ribonucleoside-diphosphate reductase alpha chain: nrdA; ribonucleoside-diphosphate reductase beta chain: nrdB.

The pathway described above: Metabolic pathways - Vibrio paracholerae
KEGG pathway vpl01100
